Glyoxylate and dicarboxylate metabolism in Faucicola osloensis
Subsystem of 34062.31 (emmamglass/PATHGENN), a genome-scale metabolic model of Faucicola osloensis. It holds 9 reactions and 16 genes.
The model file names no subsystems; reactions are grouped by the subsystem or pathway that their identifiers have in BiGG, VMH, KEGG or MetaCyc, so a group may be only a fragment of its pathway.
The model names genes by KEGG entries, such as mos:AXE82_00300. These are probably homologs, not this organism's own genes.

- (R)-3-Hydroxybutanoyl-CoA + NADP ⇌ Acetoacetyl-CoA + NADPH + H+ in the cytosol. (R)-3-Hydroxybutanoyl-CoA:NADP+ oxidoreductase (EC 1.1.1.36), encoded by mos:AXE82_00300.
- 2-Phosphoglycolate + H2O → Glycolate + Phosphate in the cytosol. Phosphoglycolate Phosphatase, Glyoxysomal (EC 3.1.3.18), encoded by mos:AXE82_04400.
- O2 + Glycolate → H2O2 + Glyoxalate in the cytosol. (S)-2-Hydroxy-Acid Oxidase (EC 1.1.3.15), encoded by tta:Theth_0349.
- D-threo-Isocitric acid ⇌ Glyoxalate + Succinate in the cytosol. ICL (EC 4.1.3.1), encoded by mos:AXE82_08995.
- 2 H2O2 → 2 H2O + O2 in the cytosol. CAT (EC 1.11.1.21, 1.11.1.6), encoded by mos:AXE82_07020 or sauo:BV401_39280.
- H2O + 10-Formyltetrahydrofolate ⇌ Formate + H+ + Tetrahydrofolate in the cytosol. Formyltetrahydrofolate Hydrolase (EC 3.5.1.10), encoded by mos:AXE82_03025.
- NAD + Formate → NADH + CO2 in the cytosol. Nad+ Oxidoreductase (EC 1.17.1.9, 1.2.1.2), encoded by atu:Atu1548 or meu:ACJ67_12650 or meu:ACJ67_12645.
- NAD + Glycine + Tetrahydrofolate ⇌ 5-10-Methylenetetrahydrofolate + NADH + CO2 + NH3 in the cytosol. Aminomethyltransferase (EC 1.4.4.2, 1.8.1.4, 2.1.2.10), encoded by hgi:ABY42_14755 or mos:AXE82_03100 or mos:AXE82_03110 or mos:AXE82_03090.
- (R)-3-Hydroxybutanoyl-CoA ⇌ H2O + Crotonyl-CoA in the cytosol. (3R)-3-Hydroxybutanoyl-CoA hydro-lyase (EC 4.2.1.55), encoded by spae:E2C16_15565 or mos:AXE82_02600.

Genes: mos:AXE82_00300, mos:AXE82_04400, mos:AXE82_07020, sauo:BV401_39280, hgi:ABY42_14755, mos:AXE82_03100, mos:AXE82_03110, mos:AXE82_03090, mos:AXE82_08995, mos:AXE82_03025, atu:Atu1548, meu:ACJ67_12650, meu:ACJ67_12645, spae:E2C16_15565, mos:AXE82_02600, tta:Theth_0349